Cardiolipin Biosynthesis CL(i-13:0/i-14:0/17:0/22:0) (SMP0391150)

Organism: Homo sapiens
Category: Metabolite Pathway / Metabolic

Summary
Cardiolipin (CL) is an important component of the inner mitochondrial membrane where it constitutes about 20% of the total lipid composition. It is essential for the optimal function of numerous enzymes that are involved in mitochondrial energy metabolism (Wikipedia). Cardiolipin biosynthesis occurs mainly in the mitochondria, but there also exists an alternative synthesis route for CDP-diacylglycerol that takes place in the endoplasmic reticulum. This second route may supplement this pathway. All membrane-localized enzymes are coloured dark green in the image. First, dihydroxyacetone phosphate (or glycerone phosphate) from glycolysis is used by the cytosolic enzyme glycerol-3-phosphate dehydrogenase [NAD(+)] to synthesize sn-glycerol 3-phosphate. Second, the mitochondrial outer membrane enzyme glycerol-3-phosphate acyltransferase esterifies an acyl-group to the sn-1 position of sn-glycerol 3-phosphate to form 1-acyl-sn-glycerol 3-phosphate (lysophosphatidic acid or LPA). Third, the enzyme 1-acyl-sn-glycerol-3-phosphate acyltransferase converts LPA into phosphatidic acid (PA or 1,2-diacyl-sn-glycerol 3-phosphate) by esterifying an acyl-group to the sn-2 position of the glycerol backbone. PA is then transferred to the inner mitochondrial membrane to continue cardiolipin synthesis. Fourth, magnesium-dependent phosphatidate cytidylyltransferase catalyzes the conversion of PA into CDP-diacylglycerol. Fifth, CDP-diacylglycerol--glycerol-3-phosphate 3-phosphatidyltransferase synthesizes phosphatidylglycerophosphate (PGP). Sixth, phosphatidylglycerophosphatase and protein-tyrosine phosphatase dephosphorylates PGP to form phosphatidylglycerol (PG). Last, cardiolipin synthase catalyzes the synthesis of cardiolipin by transferring a phosphatidyl group from a second CDP-diacylglycerol to PG. It requires a divalent metal cation cofactor.

Reactions among these elements
1. Dihydroxyacetone phosphate + NADH => Glycerol 3-phosphate + NAD; catalyst: Glycerol-3-phosphate dehydrogenase [NAD(+)], cytoplasmic (GPD1)
2. Isotridecanoyl-CoA + Glycerol 3-phosphate => Coenzyme A + LysoPA(i-13:0/0:0); catalyst: Glycerol-3-phosphate acyltransferase (GPAM)
3. LysoPA(i-13:0/0:0) + Isotetradecanoyl-CoA => PA(i-13:0/i-14:0) + Coenzyme A; catalyst: 1-Acyl-sn-glycerol-3-phosphate acyltransferase epsilon (AGPAT5)
4. Cytidine triphosphate + PA(i-13:0/i-14:0) => Pyrophosphate + CDP-DG(i-13:0/i-14:0); catalyst: Phosphatidate cytidylyltransferase 2 (CDS2)
5. CDP-DG(i-13:0/i-14:0) + Glycerol 3-phosphate => PGP(i-13:0/i-14:0) + Cytidine monophosphate; catalyst: CDP-diacylglycerol--glycerol-3-phosphate 3-phosphatidyltransferase, mitochondrial (PGS1)

Proteins
Glycerol-3-phosphate dehydrogenase [NAD(+)], cytoplasmic (GPD1, P21695); 1-Acyl-sn-glycerol-3-phosphate acyltransferase epsilon (AGPAT5, Q9NUQ2); Phosphatidate cytidylyltransferase 2 (CDS2, O95674); CDP-diacylglycerol--glycerol-3-phosphate 3-phosphatidyltransferase, mitochondrial (PGS1, Q32NB8); Phosphatidylglycerophosphatase and protein-tyrosine phosphatase 1 (PTPMT1, Q8WUK0); Cardiolipin synthase (CRLS1, Q9UJA2); Glycerol-3-phosphate acyltransferase

Genes in the diagram
GPAM

Metabolites
CDP-DG(i-13:0/i-14:0); Coenzyme A; Cytidine monophosphate; Cytidine triphosphate; Dihydroxyacetone phosphate; Glycerol 3-phosphate; Hydrogen Ion; Isotetradecanoyl-CoA; Isotridecanoyl-CoA; LysoPA(i-13:0/0:0); NAD; NADH; PA(i-13:0/i-14:0); PG(16:0/16:0); PGP(i-13:0/i-14:0); Phosphate; Pyrophosphate; Water

References
PMID 16678169, PMID 21173190, PMID 22409430, PMID 16460752, PMID 24549054, PMID 7772607, PMID 14702039, PMID 17974005